One subsystem of Path2Models BMID000000141907, a genome-scale metabolic model of Caldilinea aerophila (strain DSM 14535 / JCM 11387 / NBRC 104270 / STL-6-O1): 7 reactions and 7 genes.
The model assigns no subsystems; reactions are grouped by the KEGG pathway of their KEGG reaction, so a group may be only a fragment of its pathway. Arrows are two-way because the pipeline did not curate directions.

reaction | equation | compartment | EC | gene rule | PMID
Pyridoxamine:oxygen oxidoreductase (deaminating) | H2O + dioxygen + pyridoxaminium(1+) <=> NH4(+) + hydrogen peroxide + pyridoxal | intracellular | 1.4.3.5 | CLDAP_13500 | -
Pyridoxamine-5'-phosphate:oxygen oxidoreductase (deaminating) | H2O + pyridoxamine 5'-phosphate(1-) + dioxygen <=> NH4(+) + pyridoxal 5'-phosphate + hydrogen peroxide | intracellular | 1.4.3.5 | CLDAP_13500 | -
Pyridoxal 5-phosphate synthase | H(+) + pyridoxal 5'-phosphate + 3 H2O + L-glutamate + phosphate <=> D-ribulose 5-phosphate(2-) + L-glutamine zwitterion + D-glyceraldehyde 3-phosphate | intracellular | 4.3.3.6 | CLDAP_15420 or CLDAP_06630 | -
Pyridoxine 5-phosphate:oxygen oxidoreductase | dioxygen + pyridoxine 5'-phosphate(2-) <=> pyridoxal 5'-phosphate + hydrogen peroxide | intracellular | 1.4.3.5 | CLDAP_13500 | -
Pyridoxine:oxygen oxidoreductase (deaminating) | dioxygen + pyridoxine <=> hydrogen peroxide + pyridoxal | intracellular | 1.1.3.12, 1.4.3.5 | CLDAP_13500 | -
Pyridoxine:NADP+ 4-oxidoreductase | H(+) + pyridoxal + NADPH <=> pyridoxine + NADP(+) | intracellular | 1.1.1.65 | CLDAP_13500 | -
O-Phospho-4-hydroxy-L-threonine phospho-lyase (adding water) | H2O + 4-(phosphonooxy)-L-threonine <=> 4-hydroxy-L-threonine + phosphate | intracellular | 4.2.3.1 | CLDAP_20040 or CLDAP_23550 or CLDAP_27510 or CLDAP_31540 | -

Genes: CLDAP_15420, CLDAP_06630, CLDAP_13500, CLDAP_20040, CLDAP_23550, CLDAP_27510, CLDAP_31540

Subsystem: Vitamin B6 metabolism